One subsystem of iCH360_with_rpp (MathiasWagner-99/RuBisCO-Oxygenation-Data-analysis), a genome-scale metabolic model of Escherichia coli str. K-12 substr. MG1655: 16 reactions and 17 genes.
The model file names no subsystems; reactions are grouped by the subsystem or pathway that their identifiers have in BiGG, VMH, KEGG or MetaCyc, so a group may be only a fragment of its pathway.

1. 3-isopropylmalate dehydrogenase, EC 1.1.1.85
   3-Carboxy-2-hydroxy-4-methylpentanoate + NAD+ => 3-Carboxy-4-methyl-2-oxopentanoate + H+ + NADH  (cytosol)
   Genes: dmlA [b1800] or leuB [b0073]

2. 2-Oxo-4-methyl-3-carboxypentanoate decarboxylation, EC 1.1.1.85
   3-Carboxy-4-methyl-2-oxopentanoate + H+ => 4-Methyl-2-oxopentanoate + CO2  (cytosol)
   Genes: none (spontaneous)

3. Leucine transaminase (irreversible), EC 2.6.1.42, 2.6.1.6, 2.6.1.67
   4-Methyl-2-oxopentanoate + L-Glutamate => 2-Oxoglutarate + L-Leucine  (cytosol)
   Genes: tyrB [b4054] or ilvE [b3770]

4. Isoleucine transaminase, EC 2.6.1.42
   2-Oxoglutarate + L-Isoleucine <=> (S)-3-Methyl-2-oxopentanoate + L-Glutamate  (cytosol)
   Genes: ilvE [b3770]

5. Valine transaminase, EC 2.6.1.42, 2.6.1.6
   2-Oxoglutarate + L-Valine <=> 3-Methyl-2-oxobutanoate + L-Glutamate  (cytosol)
   Genes: ilvE [b3770]

6. 2-isopropylmalate synthase, EC 2.3.3.13
   3-Methyl-2-oxobutanoate + Acetyl-CoA + H2O => 3-Carboxy-3-hydroxy-4-methylpentanoate + CoA + H+  (cytosol)
   Genes: leuA [b0074]

7. 2-isopropylmalate hydratase, EC 4.2.1.33
   2-Isopropylmaleate + H2O <=> 3-Carboxy-3-hydroxy-4-methylpentanoate  (cytosol)
   Genes: leuC [b0072] and leuD [b0071]

8. Valine-pyruvate aminotransferase, EC 2.6.1.66
   3-Methyl-2-oxobutanoate + L-Alanine <=> Pyruvate + L-Valine  (cytosol)
   Genes: avtA [b3572]

9. 2-aceto-2-hydroxybutanoate synthase, EC 2.2.1.6
   2-Oxobutanoate + H+ + Pyruvate => (S)-2-Aceto-2-hydroxybutanoate + CO2  (cytosol)
   Genes: (ilvB [b3671] and ilvN [b3670]) or (ilvI [b0077] and ilvH [b0078])

10. Ketol-acid reductoisomerase (2-Acetolactate), EC 1.1.1.86
   (S)-2-Aceto-2-hydroxybutanoate + H+ + NADPH <=> (R)-2,3-Dihydroxy-3-methylpentanoate + NADP+  (cytosol)
   Genes: ilvC [b3774]

11. Dihydroxy-acid dehydratase (2,3-dihydroxy-3-methylpentanoate), EC 4.2.1.9
   (R)-2,3-Dihydroxy-3-methylpentanoate => (S)-3-Methyl-2-oxopentanoate + H2O  (cytosol)
   Genes: ilvD [b3771]

12. Acetolactate synthase, EC 2.2.1.6
   H+ + 2 Pyruvate => (S)-2-Acetolactate + CO2  (cytosol)
   Genes: (ilvI [b0077] and ilvH [b0078]) or (ilvB [b3671] and ilvN [b3670])

13. Ketol-acid reductoisomerase (2,3-dihydroxy-3-methylbutanoate), EC 1.1.1.86, 1.1.1.383
   (R)-2,3-Dihydroxy-3-methylbutanoate + NADP+ <=> (S)-2-Acetolactate + H+ + NADPH  (cytosol)
   Genes: ilvC [b3774]

14. Dihydroxy-acid dehydratase (2,3-dihydroxy-3-methylbutanoate), EC 4.2.1.9
   (R)-2,3-Dihydroxy-3-methylbutanoate => 3-Methyl-2-oxobutanoate + H2O  (cytosol)
   Genes: ilvD [b3771]

15. 3-isopropylmalate dehydratase, EC 4.2.1.33
   3-Carboxy-2-hydroxy-4-methylpentanoate <=> 2-Isopropylmaleate + H2O  (cytosol)
   Genes: leuC [b0072] and leuD [b0071]

16. L-threonine deaminase, EC 4.3.1.19
   L-Threonine => 2-Oxobutanoate + Ammonium  (cytosol)
   Genes: tdcB [b3117] or ilvA [b3772] or sdaA [b1814]

Subsystem: Valine, leucine, and isoleucine metabolism